KBase model GCF_000833575.1, a genome-scale metabolic model of Corynebacterium singulare: subsystems with one or two reactions
The model file names no subsystems; reactions are grouped by the subsystem or pathway that their identifiers have in BiGG, VMH, KEGG or MetaCyc, so a group may be only a fragment of its pathway.

- H2O + ATP + GTP + Sulfate <-> Phosphate + PPi + GDP + H+ + APS in the cytosol. Sulfate adenyltransferase, encoded by CSING_RS11765 and CSING_RS11770.
- H2S2O3 + O-Acetyl-L-serine + trdrd -> Acetate + H+ + Sulfite + L-Cysteine + trdox in the cytosol. O3-acetyl-L-serine:thiosulfate 2-amino-2-carboxyethyltransferase (reducing, L-cysteine-forming) (EC 2.5.1.47, 2.5.1.49), encoded by CSING_RS10760 and CSING_RS01970.
Subsystem: Cysteine Metabolism

- S-Ribosylhomocysteine -> Homocysteine + 4-5-dihydroxy-2-3-pentanedione in the cytosol. S-ribosylhomocysteine lyase (EC 4.4.1.21), encoded by CSING_RS01495.
Subsystem: S-adenosyl-L-methionine cycle I

- H2O + PPi -> 2 Phosphate + H+ in the cytosol. diphosphate phosphohydrolase (EC 3.6.1.1), encoded by CSING_RS11355.
Subsystem: (aminomethyl)phosphonate degradation

- H+ + 5-Carboxy-2-oxohept-3-enedioate -> CO2 + 2-Hydroxyhepta-2,4-dienedioate in the cytosol. 5-Oxopent-3-ene-1,2,5-tricarboxylate carboxy-lyase (EC 4.1.1.68), encoded by CSING_RS04725.
- 2-Hydroxyhepta-2,4-dienedioate -> 2-Oxohept-3-enedioate in the cytosol. rxn02885 (EC 5.3.2.M1, 5.3.3.-), encoded by CSING_RS04725.
Subsystem: Tyrosine metabolism

- O2 + L-Gulonolactone -> H2O2 + L-xylo-Hexulonolactone in the cytosol. L-gulono-1,4-lactone:oxygen 2-oxidoreductase (EC 1.1.3.8), encoded by CSING_RS05095.
- L-Ascorbate + H+ <-> L-xylo-Hexulonolactone in the cytosol. rxn00449 (EC 1.1.3.8), encoded by CSING_RS05095.
Subsystem: Ascorbate and aldarate metabolism

- ATP + Acetate <-> ADP + Acetylphosphate in the cytosol. ATP:acetate phosphotransferase (EC 2.7.2.1, 2.7.2.15), encoded by CSING_RS11560.
- Phosphate + Acetyl-CoA <-> CoA + Acetylphosphate in the cytosol. acetyl-CoA:phosphate acetyltransferase (EC 2.3.1.8), encoded by CSING_RS11565.
Subsystem: Taurine and hypotaurine metabolism

- H2O [cytosol] -> H2O [extracellular space]. H2Ot5, no gene assigned.
- L-Glutamate [extracellular space] + H+ [extracellular space] <-> L-Glutamate [cytosol] + H+ [cytosol]. GLUt2, encoded by CSING_RS12780 and CSING_RS05115.
Subsystem: Transport, Vacuolar

- S-Dihydroorotate + Menaquinone 8 -> Orotate + Menaquinol 8 in the cytosol. dihydroorotic acid (menaquinone-8) (EC 1.3.3.1), encoded by CSING_RS06115 and CSING_RS06685.
Subsystem: Purine and Pyrimidine Biosynthesis

- Glycerol [cytosol] <-> Glycerol [extracellular space]. glycerol transport in/out via diffusion reversible, encoded by CSING_RS12180.
Subsystem: glycerol degradation I

- Isopentenyldiphosphate + all-trans-Hexaprenyl diphosphate -> PPi + H+ + all-trans-Heptaprenyl diphosphate in the cytosol. trans-hexaprenyltranstransferase (EC 2.5.1.-, 2.5.1.30), encoded by CSING_RS01860.
Subsystem: Teichoic acid biosynthesis

- Sedoheptulose 1,7-bisphosphate <-> Glycerone-phosphate + D-Erythrose4-phosphate in the cytosol. Sedoheptulose 1,7-bisphosphate D-glyceraldehyde-3-phosphate-lyase (EC 4.1.2.-, 4.1.2.13), encoded by CSING_RS11625.
- D-fructose-6-phosphate + Glyceraldehyde3-phosphate <-> D-Xylulose5-phosphate + D-Erythrose4-phosphate in the cytosol. D-Fructose 6-phosphate:D-glyceraldehyde-3-phosphate glycolaldehyde transferase (EC 2.2.1.1), encoded by CSING_RS06495.
Subsystem: Carbon fixation in photosynthetic organisms

- ATP + NH3 + Undecaprenyl-diphospho-N-acetylmuramoyl-(N-acetylglucosamine)-L-alanyl-D-glutamyl-L-lysyl-D-alanyl-D-alanine -> ADP + Phosphate + H+ + Undecaprenyl-diphospho-N-acetylmuramoyl-(N-acetylglucosamine)-L-alanyl-D-glutaminyl-L-lysyl-D-alanyl-D-alanine in the cytosol. Undecaprenyl-diphospho-N-acetylmuramoyl-(N-acetylglucosamine)- (EC 6.3.1.2), encoded by CSING_RS09200 and CSING_RS09295.
Subsystem: Peptidoglycan Metabolism

- H2O + Benzamide -> NH3 + Benzoate in the cytosol. Acylamide aminohydrolase (EC 3.5.1.4), encoded by CSING_RS11675.
- H2O + 4-Nitrophenyl phosphate -> Phosphate + PNP in the cytosol. 4-Nitrophenyl phosphate phosphohydrolase (EC 3.1.3.1, 3.1.3.2, 3.1.3.41), encoded by CSING_RS12675 and CSING_RS07245 and CSING_RS08685.
Subsystem: Aminobenzoate degradation

- APS + trdrd -> AMP + H+ + Sulfite + trdox in the cytosol. AMP,sulfite:thioredoxin-disulfide oxidoreductase(adenosine-5'-phosphosulfate-forming) (EC 1.8.4.10), encoded by CSING_RS11775.
- 3-phosphoadenylylsulfate + trdrd -> Adenosine 3-5-bisphosphate + H+ + Sulfite + trdox in the cytosol. adenosine 3',5'-bisphosphate,sulfite:oxidized-thioredoxin oxidoreductase (3'-phosphoadenosine-5'-phosphosulfate -forming) (EC 1.8.4.8), encoded by CSING_RS11775.
Subsystem: Sulfur metabolism

- fe3 [extracellular space] -> fe3 [cytosol]. FE3t4, encoded by CSING_RS09930.
- K+ [extracellular space] <-> K+ [cytosol]. Potassium uptake (EC 1.A.1.-.-), encoded by CSING_RS10305.
Subsystem: Transport, Outer Membrane Porin

- UTP + Glucose-1-phosphate <-> PPi + UDP-glucose in the cytosol. UTP:alpha-D-glucose-1-phosphate uridylyltransferase (EC 2.7.7.9), encoded by CSING_RS04500 and CSING_RS09555.
- NADP + L-Lyxitol <-> NADPH + H+ + L-Arabinose in the cytosol. L-Arabitol:NADP+ 1-oxidoreductase (EC 1.1.1.21), encoded by CSING_RS10230 and CSING_RS04170.
Subsystem: Pentose and glucuronate interconversions

- ATP + Lipoate <-> PPi + Lipoyl-AMP in the cytosol. ATP:lipoate adenylyltransferase (EC 2.7.7.63), encoded by CSING_RS05120.
Subsystem: Lipoic acid metabolism

- 2 H+ + 2 O2- -> O2 + H2O2 in the cytosol. Superoxide:superoxide oxidoreductase (EC 1.15.1.1), encoded by CSING_RS12265.
Subsystem: superoxide radicals degradation

- H2O + GTP -> Formate + H+ + 7,8-Dihydroneopterin 3'-triphosphate in the cytosol. GTP 7,8-8,9-dihydrolase (EC 3.5.4.16), encoded by CSING_RS11330.
- 1-4-Dihydroxy-2-naphthoate + Farnesylfarnesylgeraniol -> CO2 + PPi + 2-Demethylmenaquinol 8 in the cytosol. 1,4-dihydroxy-2-naphthoate octaprenyltransferase (EC 2.5.1.74), no gene assigned.
Subsystem: superpathway of chorismate metabolism

- L-Malate + Ubiquinone-8 -> Oxaloacetate + Ubiquinol-8 in the cytosol. FAD-dependent malate dehydrogenase (EC 1.1.5.4, 1.1.99.16), encoded by CSING_RS08205.
Subsystem: TCA cycle VII (acetate-producers)

- 2-Oxo-6-aminocaproate -> H2O + H+ + delta1-Piperideine-2-carboxylate in the cytosol. 6-Amino-2-oxohexanoate cyclation, no gene assigned.
Subsystem: Lysine degradation

- Phosphoenolpyruvate + Glycerone <-> Pyruvate + Glycerone-phosphate in the cytosol. Phosphoenolpyruvate:glycerone phosphotransferase (EC 2.7.1.121), encoded by CSING_RS07755 or CSING_RS07755 or CSING_RS07760 or CSING_RS07755 or CSING_RS07765.
Subsystem: glycerol degradation V

- H2O + Cys-Gly <-> Glycine + L-Cysteine in the cytosol. L-cysteinylglycine dipeptidase (EC 3.4.11.1, 3.4.11.2, 3.4.11.23), encoded by (CSING_RS08230 and CSING_RS02325) or CSING_RS09050 or CSING_RS07385 or (CSING_RS12855 and CSING_RS10250).
- L-Glutamate + Cys-Gly -> H2O + GSH in the cytosol. glutathione gamma-glutamylaminopeptidase (EC 2.3.2.2, 3.4.19.13), no gene assigned.
Subsystem: Glutathione metabolism

- NAD + 6-Phospho-D-gluconate <-> NADH + CO2 + D-Ribulose5-phosphate in the cytosol. rxn11040 (EC 1.1.1.343, 1.1.1.44), encoded by CSING_RS06930.
Subsystem: heterolactic fermentation

- ADP [cytosol] + Phosphate [cytosol] + 4 H+ [extracellular space] <-> H2O [cytosol] + ATP [cytosol] + 3 H+ [cytosol]. F(1)-ATPase (EC 3.6.3.14, 7.1.2.2), encoded by CSING_RS05680 and CSING_RS05675 and CSING_RS05670 and CSING_RS05665 and CSING_RS05685 and CSING_RS05645.
Subsystem: ATP biosynthesis

- S-Adenosyl-L-methionine + UroporphyrinogenIII <-> S-Adenosyl-homocysteine + H+ + Precorrin 1 in the cytosol. S-adenosyl-L-methionine:uroporphyrinogen-III C-methyltransferase (EC 2.1.1.107), encoded by CSING_RS01640 and CSING_RS03575.
- S-Adenosyl-L-methionine + Precorrin 1 <-> S-Adenosyl-homocysteine + Precorrin 2 in the cytosol. S-adenosyl-L-methionine:precorrin-1 C-methyltransferase (EC 2.1.1.107), encoded by CSING_RS01640 and CSING_RS03575.
Subsystem: adenosylcobalamin biosynthesis II (aerobic)

- L-Alanine <-> D-Alanine in the cytosol. alanine racemase (EC 5.1.1.1), encoded by CSING_RS02510.
- ATP + 2 D-Alanine -> ADP + Phosphate + H+ + Ala-Ala in the cytosol. D-AlanineD-Alanine ligase (ADP-forming) (EC 6.3.2.4), no gene assigned.
Subsystem: D-Alanine metabolism

- ATP + CoA + Acetoacetate -> PPi + AMP + H+ + Acetoacetyl-CoA in the cytosol. Acetoacetate:CoA ligase (AMP-forming) (EC 6.2.1.16), encoded by CSING_RS01560 and CSING_RS01555 and CSING_RS09800 and CSING_RS01355.
Subsystem: Butanoate metabolism

- NADH + H+ + Ubiquinone-8 -> NAD + Ubiquinol-8 in the cytosol. dihydronicotinamide adenine dinucleotide-coenzyme Q reductase (EC 1.6.5.2, 1.6.5.3, 1.6.5.9), encoded by CSING_RS06905.
- Succinate + Ubiquinone-8 <-> Fumarate + Ubiquinol-8 in the cytosol. fumarate reductase complex (i.e. FRD, involved in anaerobic respiration, repressed in aerobic respiration) (EC 1.3.5.1, 1.3.99.1), encoded by CSING_RS01430 or (CSING_RS01430 and CSING_RS01435).
Subsystem: aerobic respiration I (cytochrome c)

- Isopentenyldiphosphate + Geranylgeranyl diphosphate -> PPi + H+ + pendp in the cytosol. geranylgeranyl-diphosphate:isopentenyl-diphosphate transtransferase (EC 2.5.1.81), encoded by CSING_RS01860.
Subsystem: ophiobolin F biosynthesis

- UDP-N-acetylglucosamine + Undecaprenylphosphate <-> UMP + Undecaprenyl diphospho N-acetyl-glucosamine in the cytosol. UDP-N-acetyl-D-glucosamine:undecaprenyl-phosphate N-acetyl-D-glucosamine phosphotransferase (EC 2.7.8.33), encoded by CSING_RS05640.
Subsystem: enterobacterial common antigen biosynthesis

- Isopentenyldiphosphate + pendp -> PPi + H+ + all-trans-Hexaprenyl diphosphate in the cytosol. PPTT (EC 2.5.1.-, 2.5.1.33), encoded by CSING_RS01860.
Subsystem: Quinone Biosynthesis

- H2O + ATP + Selenide <-> Phosphate + AMP + 2 H+ + Selenophosphate in the cytosol. ATP:selenide, water phosphotransferase (EC 2.7.9.3), encoded by CSING_RS05150.
Subsystem: Selenocompound metabolism

- Homocysteine + S-Methyl-L-methionine <-> 2 L-Methionine + H+ in the cytosol. S-methylmethionine homocysteine transmethylase (EC 2.1.1.10), encoded by CSING_RS03300.
Subsystem: L-methionine salvage from L-homocysteine

- H2O + Pyruvate + Ubiquinone-8 -> CO2 + Acetate + Ubiquinol-8 in the cytosol. pyruvic (cytochrome b1) dehydrogenase (EC 1.2.2.2, 1.2.5.1), encoded by CSING_RS11050.
Subsystem: pyruvate to cytochrome bo oxidase electron transfer

- ATP + CoA + ocdca -> PPi + AMP + H+ + strcoa in the cytosol. acyl-coenzyme A ligase (EC 6.2.1.3), encoded by CSING_RS01560 and CSING_RS01555 and CSING_RS09800 and CSING_RS01355.
- ATP + CoA + Myristic acid -> PPi + AMP + H+ + Myristoyl-CoA in the cytosol. acyl-coenzyme A ligase (EC 6.2.1.3), encoded by CSING_RS01560 and CSING_RS01555 and CSING_RS01355 and CSING_RS09800.
Subsystem: long-chain fatty acid activation

- NAD + 3-Hydroxyisobutyrate <-> NADH + H+ + 3-Oxo-2-methylpropanoate in the cytosol. 3-Hydroxy-2-methylpropanoate:NAD+ oxidoreductase (EC 1.1.1.31), encoded by CSING_RS03080.
- NAD + 2-Isopropylmalate -> NADH + CO2 + 4MOP in the cytosol. 3-isopropylmalate dehydrogenase, no gene assigned.
Subsystem: Valine, leucine, and isoleucine metabolism

- Fumarate + FADH2 -> FAD + Succinate + H+ in the cytosol. Succinate:(acceptor) oxidoreductase (EC 1.3.99.1), encoded by CSING_RS01430 and CSING_RS01435.
Subsystem: Carbon fixation pathways in prokaryotes

- NAD + CoA + 2-Oxoglutarate <-> NADH + CO2 + Succinyl-CoA in the cytosol. 2-Oxoglutarate dehydrogenase complex (EC 1.2.1.M9, 1.2.4.2, 1.8.1.4), encoded by CSING_RS05370 or CSING_RS05370.
Subsystem: superpathway of cytosolic glycolysis (plants), pyruvate dehydrogenase and TCA cycle

- H+ [extracellular space] + K+ [cytosol] <-> H+ [cytosol] + K+ [extracellular space]. potassium transport out via proton antiport (EC 2.A.37.-.-), encoded by CSING_RS00725 or CSING_RS00730.
Subsystem: Channel-type facilitator

- H2O + Acrylamide -> NH3 + Acrylate in the cytosol. AMID5 (EC 3.5.1.4), encoded by CSING_RS11675.
Subsystem: Styrene degradation

- UDP-glucose + D-glucose-6-phosphate <-> UDP + Trehalose 6-phosphate in the cytosol. UDPglucose:D-glucose-6-phosphate 1-alpha-D-glucosyltransferase (EC 2.4.1.15), encoded by CSING_RS11080.
Subsystem: trehalose biosynthesis I

- AMP + Triphosphate <-> ADP + PPi in the cytosol. adenylate kinase (Inorganic triphosphate), encoded by CSING_RS02320.
Subsystem: Nucleotide Metabolism

- S-Dihydroorotate + Ubiquinone-8 -> Orotate + Ubiquinol-8 in the cytosol. (S)-dihydroorotate:quinone oxidoreductase (EC 1.3.3.1, 1.3.5.2), encoded by CSING_RS06685 and CSING_RS06115.
Subsystem: superpathway of histidine, purine, and pyrimidine biosynthesis

- H2O + Indole-3-acetamide -> NH3 + Indoleacetate in the cytosol. Indole-3-acetamide amidohydrolase (EC 3.5.1.4), encoded by CSING_RS11675.
Subsystem: Tryptophan metabolism

- NADP + H+ + Reducedferredoxin <-> NADPH + Oxidizedferredoxin in the cytosol. Ferredoxin:NADP+ oxidoreductase (EC 1.18.1.2), encoded by CSING_RS11790 and CSING_RS03550.
Subsystem: Respiration

- ATP + Sedoheptulose7-phosphate <-> ADP + H+ + Sedoheptulose 1,7-bisphosphate in the cytosol. ATP:Sedoheptulose 7-phosphate 1-phosphotransferase (EC 2.7.1.11), encoded by CSING_RS05920.
Subsystem: sedoheptulose bisphosphate bypass

- Pyruvate + H+ <-> CO2 + Acetaldehyde in the cytosol. pyruvate carboxy-lyase (acetaldehyde-forming) (EC 4.1.1.1), encoded by CSING_RS00630.
Subsystem: pyruvate fermentation to ethanol II

- NADP + D-glucose-6-phosphate <-> NADPH + H+ + 6-phospho-D-glucono-1-5-lactone in the cytosol. D-glucose-6-phosphate:NADP+ 1-oxidoreductase (EC 1.1.1.363, 1.1.1.49), encoded by CSING_RS06485.
Subsystem: pentose phosphate pathway (oxidative branch) I

- ATP + CoA + octadecenoate -> PPi + AMP + Octadecenoyl-CoA in the cytosol. fatty-acid--CoA ligase (octadecenoate), encoded by CSING_RS01560 and CSING_RS01555 and CSING_RS01355 and CSING_RS09800.
Subsystem: Fatty acid activation

- Maltose + Maltohexaose <-> D-Glucose + Maltoheptaose in the cytosol. Amylomaltase (maltohexaose) (EC 2.4.1.25), encoded by CSING_RS09805.
Subsystem: Alternate Carbon Metabolism

- NADPH + NH3 + 2 H+ + tetrahydrodipicolinate -> NADP + meso-2,6-Diaminopimelate in the cytosol. diaminopimelate dehydrogenase, no gene assigned.
Subsystem: Threonine and Lysine Metabolism

- 8 H2O + 16 NADP + 7 CO2 + 7 ACP + Octadecanoyl-ACP -> 16 NADPH + 15 H+ + Acetoacetyl-ACP + 7 Malonyl-acyl-carrierprotein- in the cytosol. Fatty acid biosynthesis (n-C18:0), no gene assigned.
- 15 NADPH + Acetyl-CoA + 22 H+ + 8 Malonyl-CoA -> 7 H2O + 15 NADP + 9 CoA + 8 CO2 + octadecenoate in the cytosol. b-ketoacyl synthetase (n-C18:1), no gene assigned.
Subsystem: Fatty acid synthesis

- NAD + CoA + 4MOP -> NADH + CO2 + Isovaleryl-CoA in the cytosol. 4-methyl-2-oxopentanoate:NAD+ oxidoreductase (CoA-mehtylpropanoylating) (EC 1.2.1.25), no gene assigned.
Subsystem: L-leucine degradation I

- 3 H+ + kdo2-lipid a + ADP-L-glycero-D-manno-heptose -> ADP + heptosyl-kdo2-lipidA in the cytosol. heptosyltransferase I (LPS core synthesis) (EC 2.4.-.-), no gene assigned.
- ADP-L-glycero-D-manno-heptose + heptosyl-kdo2-lipidA -> ADP + heptosyl-heptosyl-kdo2-lipidA in the cytosol. heptosyltransferase II (LPS core synthesis) (EC 2.-.-.-), no gene assigned.
Subsystem: Lipid A-core biosynthesis (E. coli K-12)

- 12 NADPH + Acetyl-CoA + 17 H+ + 6 Malonyl-CoA -> 5 H2O + 12 NADP + 7 CoA + 6 CO2 + Myristic acid in the cytosol. b-ketoacyl synthetase (n-C14:0), no gene assigned.
Subsystem: Lipids

- Pyruvate + L-Aspartate4-semialdehyde -> 2 H2O + H+ + Dihydrodipicolinate in the cytosol. L-Aspartate-4-semialdehyde hydro-lyase (adding pyruvate and cyclizing) (EC 4.2.1.52), no gene assigned.
Subsystem: L-lysine biosynthesis I

- D-Ribulose5-phosphate -> D-Arabinose5-phosphate in the cytosol. D-arabinose-5-phosphate aldose-ketose-isomerase (EC 5.3.1.13), no gene assigned.
Subsystem: superpathway of (Kdo)2-lipid A biosynthesis